Reactions with no subsystem in an organism or community that the file does not name (part 12 of 113)
Subsystem of modelKMX_hLF (edkerk/pcSecYeastSpecies), a genome-scale metabolic model of an organism or community that the file does not name. It holds 17128 reactions and 738 genes.

- 1067 ATP + 2134 H2O + 1067 GTP + 36 Val-tRNA(Val) + 38 Ile-tRNA(Ile) + 51 Leu-tRNA(Leu) + 7 Trp-tRNA(Trp) + 12 Met-tRNA(Met) + 9 Cys-tRNA(Cys) + 19 His-tRNA(His) + 20 Tyr-tRNA(Tyr) + 42 Ala-tRNA(Ala) + 25 Asn-tRNA(Asn) + 13 Gln-tRNA(Gln) + 43 Gly-tRNA(Gly) + 33 Lys-tRNA(Lys) + 18 Phe-tRNA(Phe) + 28 Pro-tRNA(Pro) + 33 Ser-tRNA(Ser) + 26 Thr-tRNA(Thr) + 31 Asp-tRNA(Asp) + 14 s_0428 + 35 s_0748 => 2134 H+ + 1067 ADP + 2134 phosphate + 1067 GDP + 36 tRNA(Val), cytoplasmic + 38 tRNA(Ile), cytoplasmic + 51 tRNA(Leu), cytoplasmic + 7 tRNA(Trp), cytoplasmic + 12 tRNA(Met), cytoplasmic + 9 tRNA(Cys), cytoplasmic + 19 tRNA(His), cytoplasmic + 20 tRNA(Tyr), cytoplasmic + 42 tRNA(Ala), cytoplasmic + 25 tRNA(Asn), cytoplasmic + 13 tRNA(Gln), cytoplasmic + 43 tRNA(Gly), cytoplasmic + 33 tRNA(Lys), cytoplasmic + 18 tRNA(Phe), cytoplasmic + 28 tRNA(Pro), cytoplasmic + 33 tRNA(Ser), cytoplasmic + 26 tRNA(Thr), cytoplasmic + 31 tRNA(Asp), cytoplasmic + KLMA 10192 peptide + 14 s_1583 + 35 s_1591 in the cytoplasm. r_KLMA_10192_peptide_translation, no gene assigned.
- KLMA 10192 peptide => KLMA 10192 folding in the cytoplasm. KLMA_10192 folding into c, no gene assigned.
- KLMA 10192 folding => r 0497 fwd complex in the cytoplasm. r_0497_fwd_complex_formation, no gene assigned.
- KLMA 10192 folding => r 0497 rvs complex in the cytoplasm. r_0497_rvs_complex_formation, no gene assigned.
- KLMA 10192 folding => KLMA 10192 misfolding in the cytoplasm. KLMA_10192 Misfolding, no gene assigned.
- KLMA 10192 misfolding => KLMA 10192 subunit in the cytoplasm. KLMA_10192 Misfolding, no gene assigned.
- 691 ATP + 691 H2O + KLMA 10192 subunit => 691 H+ + 691 ADP + 691 phosphate + 43 L-glycine + 33 L-serine + 35 L-glutamate + 13 L-glutamine + 31 L-aspartate + 42 L-alanine + 25 L-asparagine + 14 L-arginine + 26 L-threonine + 9 L-cysteine + 7 L-tryptophan + 12 L-methionine + 51 L-leucine + 36 L-valine + 38 L-isoleucine + 33 L-lysine + 28 L-proline + 19 L-histidine + 18 L-phenylalanine + 20 L-tyrosine in the cytoplasm. r_KLMA_10192_subunit_degradation, no gene assigned.
- 691 ATP + 1382 H2O + 691 GTP + 22 Val-tRNA(Val) + 21 Ile-tRNA(Ile) + 42 Leu-tRNA(Leu) + 7 Trp-tRNA(Trp) + 7 Met-tRNA(Met) + 9 His-tRNA(His) + 19 Tyr-tRNA(Tyr) + 19 Ala-tRNA(Ala) + 20 Asn-tRNA(Asn) + 10 Gln-tRNA(Gln) + 13 Gly-tRNA(Gly) + 32 Lys-tRNA(Lys) + 28 Phe-tRNA(Phe) + 10 Pro-tRNA(Pro) + 23 Ser-tRNA(Ser) + 21 Thr-tRNA(Thr) + 12 Asp-tRNA(Asp) + 15 s_0428 + 15 s_0748 => 1382 H+ + 691 ADP + 1382 phosphate + 691 GDP + 22 tRNA(Val), cytoplasmic + 21 tRNA(Ile), cytoplasmic + 42 tRNA(Leu), cytoplasmic + 7 tRNA(Trp), cytoplasmic + 7 tRNA(Met), cytoplasmic + 9 tRNA(His), cytoplasmic + 19 tRNA(Tyr), cytoplasmic + 19 tRNA(Ala), cytoplasmic + 20 tRNA(Asn), cytoplasmic + 10 tRNA(Gln), cytoplasmic + 13 tRNA(Gly), cytoplasmic + 32 tRNA(Lys), cytoplasmic + 28 tRNA(Phe), cytoplasmic + 10 tRNA(Pro), cytoplasmic + 23 tRNA(Ser), cytoplasmic + 21 tRNA(Thr), cytoplasmic + 12 tRNA(Asp), cytoplasmic + KLMA 10196 peptide + 15 s_1583 + 15 s_1591 in the cytoplasm. r_KLMA_10196_peptide_translation, no gene assigned.
- KLMA 10196 peptide => KLMA 10196 translocate 1 in the cytoplasm. KLMA_10196_Post_translation_PSTA_sec_RAC_complex, no gene assigned.
- ATP + H2O + KLMA 10196 translocate 1 => H+ + ADP + phosphate + KLMA 10196 translocate 2 in the cytoplasm. KLMA_10196_Post_translation_PSTA_sec_Ssa1_Ydj1_Snl1_complex, no gene assigned.
- KLMA 10196 translocate 2 => KLMA 10196 translocate 3 in the cytoplasm. KLMA_10196_Post_translation_PSTA_sec_SEC61SEC63C_complex, no gene assigned.
- 1115 ATP + 2230 H2O + 1115 GTP + 25 Val-tRNA(Val) + 21 Ile-tRNA(Ile) + 34 Leu-tRNA(Leu) + 8 Trp-tRNA(Trp) + 6 Met-tRNA(Met) + 12 Cys-tRNA(Cys) + 2 His-tRNA(His) + 16 Tyr-tRNA(Tyr) + 49 Ala-tRNA(Ala) + 26 Asn-tRNA(Asn) + 27 Gln-tRNA(Gln) + 33 Gly-tRNA(Gly) + 28 Lys-tRNA(Lys) + 29 Phe-tRNA(Phe) + 23 Pro-tRNA(Pro) + 84 Ser-tRNA(Ser) + 77 Thr-tRNA(Thr) + 36 Asp-tRNA(Asp) + 4 s_0428 + 17 s_0748 => 2230 H+ + 1115 ADP + 2230 phosphate + 1115 GDP + 25 tRNA(Val), cytoplasmic + 21 tRNA(Ile), cytoplasmic + 34 tRNA(Leu), cytoplasmic + 8 tRNA(Trp), cytoplasmic + 6 tRNA(Met), cytoplasmic + 12 tRNA(Cys), cytoplasmic + 2 tRNA(His), cytoplasmic + 16 tRNA(Tyr), cytoplasmic + 49 tRNA(Ala), cytoplasmic + 26 tRNA(Asn), cytoplasmic + 27 tRNA(Gln), cytoplasmic + 33 tRNA(Gly), cytoplasmic + 28 tRNA(Lys), cytoplasmic + 29 tRNA(Phe), cytoplasmic + 23 tRNA(Pro), cytoplasmic + 84 tRNA(Ser), cytoplasmic + 77 tRNA(Thr), cytoplasmic + 36 tRNA(Asp), cytoplasmic + KLMA 10216 peptide + 4 s_1583 + 17 s_1591 in the cytoplasm. r_KLMA_10216_peptide_translation, no gene assigned.
- KLMA 10216 peptide => KLMA 10216 translocate 1 in the cytoplasm. KLMA_10216 signal peptide recognition, no gene assigned.
- KLMA 10216 translocate 1 => KLMA 10216 translocate 2 in the cytoplasm. KLMA_10216 signal peptide recognition, no gene assigned.
- 2 H2O + 2 GTP + KLMA 10216 translocate 2 => H+ + 2 phosphate + 2 GDP + KLMA 10216 translocate 3 in the cytoplasm. Biding of KLMA_10216-SRPC-SRC to the translocator SEC61C SRCPC and SRC dissociation, no gene assigned.
- 2 H2O + 2 GTP + KLMA 10216 translocate 2 => H+ + 2 phosphate + 2 GDP + KLMA 10216 translocate 3 in the cytoplasm. Biding of KLMA_10216-SRPC-SRC to the translocator SEC61C alternative SRCPC and SRC dissociation, no gene assigned.
- 787 ATP + 1574 H2O + 787 GTP + 29 Val-tRNA(Val) + 22 Ile-tRNA(Ile) + 41 Leu-tRNA(Leu) + 3 Trp-tRNA(Trp) + 6 Met-tRNA(Met) + 2 Cys-tRNA(Cys) + 8 His-tRNA(His) + 14 Tyr-tRNA(Tyr) + 34 Ala-tRNA(Ala) + 18 Asn-tRNA(Asn) + 14 Gln-tRNA(Gln) + 28 Gly-tRNA(Gly) + 35 Lys-tRNA(Lys) + 16 Phe-tRNA(Phe) + 17 Pro-tRNA(Pro) + 27 Ser-tRNA(Ser) + 23 Thr-tRNA(Thr) + 21 Asp-tRNA(Asp) + 9 s_0428 + 26 s_0748 => 1574 H+ + 787 ADP + 1574 phosphate + 787 GDP + 29 tRNA(Val), cytoplasmic + 22 tRNA(Ile), cytoplasmic + 41 tRNA(Leu), cytoplasmic + 3 tRNA(Trp), cytoplasmic + 6 tRNA(Met), cytoplasmic + 2 tRNA(Cys), cytoplasmic + 8 tRNA(His), cytoplasmic + 14 tRNA(Tyr), cytoplasmic + 34 tRNA(Ala), cytoplasmic + 18 tRNA(Asn), cytoplasmic + 14 tRNA(Gln), cytoplasmic + 28 tRNA(Gly), cytoplasmic + 35 tRNA(Lys), cytoplasmic + 16 tRNA(Phe), cytoplasmic + 17 tRNA(Pro), cytoplasmic + 27 tRNA(Ser), cytoplasmic + 23 tRNA(Thr), cytoplasmic + 21 tRNA(Asp), cytoplasmic + KLMA 10220 peptide + 9 s_1583 + 26 s_1591 in the cytoplasm. r_KLMA_10220_peptide_translation, no gene assigned.
- KLMA 10220 peptide => KLMA 10220 folding in the cytoplasm. KLMA_10220 folding into c, no gene assigned.
- KLMA 10220 folding => r 0638 complex in the cytoplasm. r_0638_complex_formation, no gene assigned.
- KLMA 10220 folding => KLMA 10220 misfolding in the cytoplasm. KLMA_10220 Misfolding, no gene assigned.
- KLMA 10220 misfolding => KLMA 10220 subunit in the cytoplasm. KLMA_10220 Misfolding, no gene assigned.
- 509 ATP + 509 H2O + KLMA 10220 subunit => 509 H+ + 509 ADP + 509 phosphate + 28 L-glycine + 27 L-serine + 26 L-glutamate + 14 L-glutamine + 21 L-aspartate + 34 L-alanine + 18 L-asparagine + 9 L-arginine + 23 L-threonine + 2 L-cysteine + 3 L-tryptophan + 6 L-methionine + 41 L-leucine + 29 L-valine + 22 L-isoleucine + 35 L-lysine + 17 L-proline + 8 L-histidine + 16 L-phenylalanine + 14 L-tyrosine in the cytoplasm. r_KLMA_10220_subunit_degradation, no gene assigned.
- 1087 ATP + 2174 H2O + 1087 GTP + 41 Val-tRNA(Val) + 36 Ile-tRNA(Ile) + 60 Leu-tRNA(Leu) + 3 Trp-tRNA(Trp) + 13 Met-tRNA(Met) + 4 Cys-tRNA(Cys) + 9 His-tRNA(His) + 19 Tyr-tRNA(Tyr) + 35 Ala-tRNA(Ala) + 17 Asn-tRNA(Asn) + 27 Gln-tRNA(Gln) + 35 Gly-tRNA(Gly) + 52 Lys-tRNA(Lys) + 20 Phe-tRNA(Phe) + 23 Pro-tRNA(Pro) + 33 Ser-tRNA(Ser) + 22 Thr-tRNA(Thr) + 39 Asp-tRNA(Asp) + 22 s_0428 + 33 s_0748 => 2174 H+ + 1087 ADP + 2174 phosphate + 1087 GDP + 41 tRNA(Val), cytoplasmic + 36 tRNA(Ile), cytoplasmic + 60 tRNA(Leu), cytoplasmic + 3 tRNA(Trp), cytoplasmic + 13 tRNA(Met), cytoplasmic + 4 tRNA(Cys), cytoplasmic + 9 tRNA(His), cytoplasmic + 19 tRNA(Tyr), cytoplasmic + 35 tRNA(Ala), cytoplasmic + 17 tRNA(Asn), cytoplasmic + 27 tRNA(Gln), cytoplasmic + 35 tRNA(Gly), cytoplasmic + 52 tRNA(Lys), cytoplasmic + 20 tRNA(Phe), cytoplasmic + 23 tRNA(Pro), cytoplasmic + 33 tRNA(Ser), cytoplasmic + 22 tRNA(Thr), cytoplasmic + 39 tRNA(Asp), cytoplasmic + KLMA 10222 peptide + 22 s_1583 + 33 s_1591 in the cytoplasm. r_KLMA_10222_peptide_translation, no gene assigned.
- 1211 ATP + 2422 H2O + 1211 GTP + 42 Val-tRNA(Val) + 41 Ile-tRNA(Ile) + 62 Leu-tRNA(Leu) + 13 Trp-tRNA(Trp) + 17 Met-tRNA(Met) + 3 Cys-tRNA(Cys) + 16 His-tRNA(His) + 22 Tyr-tRNA(Tyr) + 40 Ala-tRNA(Ala) + 28 Asn-tRNA(Asn) + 17 Gln-tRNA(Gln) + 49 Gly-tRNA(Gly) + 32 Lys-tRNA(Lys) + 21 Phe-tRNA(Phe) + 32 Pro-tRNA(Pro) + 52 Ser-tRNA(Ser) + 30 Thr-tRNA(Thr) + 31 Asp-tRNA(Asp) + 21 s_0428 + 36 s_0748 => 2422 H+ + 1211 ADP + 2422 phosphate + 1211 GDP + 42 tRNA(Val), cytoplasmic + 41 tRNA(Ile), cytoplasmic + 62 tRNA(Leu), cytoplasmic + 13 tRNA(Trp), cytoplasmic + 17 tRNA(Met), cytoplasmic + 3 tRNA(Cys), cytoplasmic + 16 tRNA(His), cytoplasmic + 22 tRNA(Tyr), cytoplasmic + 40 tRNA(Ala), cytoplasmic + 28 tRNA(Asn), cytoplasmic + 17 tRNA(Gln), cytoplasmic + 49 tRNA(Gly), cytoplasmic + 32 tRNA(Lys), cytoplasmic + 21 tRNA(Phe), cytoplasmic + 32 tRNA(Pro), cytoplasmic + 52 tRNA(Ser), cytoplasmic + 30 tRNA(Thr), cytoplasmic + 31 tRNA(Asp), cytoplasmic + KLMA 10231 peptide + 21 s_1583 + 36 s_1591 in the cytoplasm. r_KLMA_10231_peptide_translation, no gene assigned.
- KLMA 10231 peptide => KLMA 10231 translocate 1 in the cytoplasm. KLMA_10231 signal peptide recognition, no gene assigned.
- KLMA 10231 translocate 1 => KLMA 10231 translocate 2 in the cytoplasm. KLMA_10231 signal peptide recognition, no gene assigned.
- 2 H2O + 2 GTP + KLMA 10231 translocate 2 => H+ + 2 phosphate + 2 GDP + KLMA 10231 translocate 3 in the cytoplasm. Biding of KLMA_10231-SRPC-SRC to the translocator SEC61C SRCPC and SRC dissociation, no gene assigned.
- 2 H2O + 2 GTP + KLMA 10231 translocate 2 => H+ + 2 phosphate + 2 GDP + KLMA 10231 translocate 3 in the cytoplasm. Biding of KLMA_10231-SRPC-SRC to the translocator SEC61C alternative SRCPC and SRC dissociation, no gene assigned.
- 865 ATP + 1730 H2O + 865 GTP + 28 Val-tRNA(Val) + 19 Ile-tRNA(Ile) + 41 Leu-tRNA(Leu) + 16 Trp-tRNA(Trp) + 9 Met-tRNA(Met) + 7 Cys-tRNA(Cys) + 11 His-tRNA(His) + 26 Tyr-tRNA(Tyr) + 19 Ala-tRNA(Ala) + 30 Asn-tRNA(Asn) + 25 Gln-tRNA(Gln) + 35 Gly-tRNA(Gly) + 21 Lys-tRNA(Lys) + 16 Phe-tRNA(Phe) + 15 Pro-tRNA(Pro) + 24 Ser-tRNA(Ser) + 19 Thr-tRNA(Thr) + 39 Asp-tRNA(Asp) + 11 s_0428 + 21 s_0748 => 1730 H+ + 865 ADP + 1730 phosphate + 865 GDP + 28 tRNA(Val), cytoplasmic + 19 tRNA(Ile), cytoplasmic + 41 tRNA(Leu), cytoplasmic + 16 tRNA(Trp), cytoplasmic + 9 tRNA(Met), cytoplasmic + 7 tRNA(Cys), cytoplasmic + 11 tRNA(His), cytoplasmic + 26 tRNA(Tyr), cytoplasmic + 19 tRNA(Ala), cytoplasmic + 30 tRNA(Asn), cytoplasmic + 25 tRNA(Gln), cytoplasmic + 35 tRNA(Gly), cytoplasmic + 21 tRNA(Lys), cytoplasmic + 16 tRNA(Phe), cytoplasmic + 15 tRNA(Pro), cytoplasmic + 24 tRNA(Ser), cytoplasmic + 19 tRNA(Thr), cytoplasmic + 39 tRNA(Asp), cytoplasmic + KLMA 10234 peptide + 11 s_1583 + 21 s_1591 in the cytoplasm. r_KLMA_10234_peptide_translation, no gene assigned.
- KLMA 10234 peptide => KLMA 10234 translocate 1 in the cytoplasm. KLMA_10234 signal peptide recognition, no gene assigned.
- KLMA 10234 translocate 1 => KLMA 10234 translocate 2 in the cytoplasm. KLMA_10234 signal peptide recognition, no gene assigned.
- 2 H2O + 2 GTP + KLMA 10234 translocate 2 => H+ + 2 phosphate + 2 GDP + KLMA 10234 translocate 3 in the cytoplasm. Biding of KLMA_10234-SRPC-SRC to the translocator SEC61C SRCPC and SRC dissociation, no gene assigned.
- 2 H2O + 2 GTP + KLMA 10234 translocate 2 => H+ + 2 phosphate + 2 GDP + KLMA 10234 translocate 3 in the cytoplasm. Biding of KLMA_10234-SRPC-SRC to the translocator SEC61C alternative SRCPC and SRC dissociation, no gene assigned.
- 555 ATP + 1110 H2O + 555 GTP + 18 Val-tRNA(Val) + 14 Ile-tRNA(Ile) + 36 Leu-tRNA(Leu) + 2 Trp-tRNA(Trp) + 10 Met-tRNA(Met) + 8 Cys-tRNA(Cys) + 4 His-tRNA(His) + 11 Tyr-tRNA(Tyr) + 11 Ala-tRNA(Ala) + 9 Asn-tRNA(Asn) + 12 Gln-tRNA(Gln) + 16 Gly-tRNA(Gly) + 27 Lys-tRNA(Lys) + 11 Phe-tRNA(Phe) + 11 Pro-tRNA(Pro) + 13 Ser-tRNA(Ser) + 14 Thr-tRNA(Thr) + 17 Asp-tRNA(Asp) + 10 s_0428 + 23 s_0748 => 1110 H+ + 555 ADP + 1110 phosphate + 555 GDP + 18 tRNA(Val), cytoplasmic + 14 tRNA(Ile), cytoplasmic + 36 tRNA(Leu), cytoplasmic + 2 tRNA(Trp), cytoplasmic + 10 tRNA(Met), cytoplasmic + 8 tRNA(Cys), cytoplasmic + 4 tRNA(His), cytoplasmic + 11 tRNA(Tyr), cytoplasmic + 11 tRNA(Ala), cytoplasmic + 9 tRNA(Asn), cytoplasmic + 12 tRNA(Gln), cytoplasmic + 16 tRNA(Gly), cytoplasmic + 27 tRNA(Lys), cytoplasmic + 11 tRNA(Phe), cytoplasmic + 11 tRNA(Pro), cytoplasmic + 13 tRNA(Ser), cytoplasmic + 14 tRNA(Thr), cytoplasmic + 17 tRNA(Asp), cytoplasmic + KLMA 10243 peptide + 10 s_1583 + 23 s_1591 in the cytoplasm. r_KLMA_10243_peptide_translation, no gene assigned.
- KLMA 10243 peptide => KLMA 10243 folding in the cytoplasm. KLMA_10243 folding into c, no gene assigned.
- KLMA 10243 folding => r 1029 fwd complex in the cytoplasm. r_1029_fwd_complex_formation, no gene assigned.
- KLMA 10243 folding => r 1029 rvs complex in the cytoplasm. r_1029_rvs_complex_formation, no gene assigned.
- KLMA 10243 folding => r 1036 complex in the cytoplasm. r_1036_complex_formation, no gene assigned.
- KLMA 10243 folding => KLMA 10243 misfolding in the cytoplasm. KLMA_10243 Misfolding, no gene assigned.
- KLMA 10243 misfolding => KLMA 10243 subunit in the cytoplasm. KLMA_10243 Misfolding, no gene assigned.
- 358 ATP + 358 H2O + KLMA 10243 subunit => 358 H+ + 358 ADP + 358 phosphate + 16 L-glycine + 13 L-serine + 23 L-glutamate + 12 L-glutamine + 17 L-aspartate + 11 L-alanine + 9 L-asparagine + 10 L-arginine + 14 L-threonine + 8 L-cysteine + 2 L-tryptophan + 10 L-methionine + 36 L-leucine + 18 L-valine + 14 L-isoleucine + 27 L-lysine + 11 L-proline + 4 L-histidine + 11 L-phenylalanine + 11 L-tyrosine in the cytoplasm. r_KLMA_10243_subunit_degradation, no gene assigned.
- 957 ATP + 1914 H2O + 957 GTP + 33 Val-tRNA(Val) + 26 Ile-tRNA(Ile) + 46 Leu-tRNA(Leu) + 17 Trp-tRNA(Trp) + 15 Met-tRNA(Met) + 3 Cys-tRNA(Cys) + 23 His-tRNA(His) + 23 Tyr-tRNA(Tyr) + 39 Ala-tRNA(Ala) + 24 Asn-tRNA(Asn) + 17 Gln-tRNA(Gln) + 32 Gly-tRNA(Gly) + 29 Lys-tRNA(Lys) + 22 Phe-tRNA(Phe) + 16 Pro-tRNA(Pro) + 28 Ser-tRNA(Ser) + 16 Thr-tRNA(Thr) + 27 Asp-tRNA(Asp) + 25 s_0428 + 17 s_0748 => 1914 H+ + 957 ADP + 1914 phosphate + 957 GDP + 33 tRNA(Val), cytoplasmic + 26 tRNA(Ile), cytoplasmic + 46 tRNA(Leu), cytoplasmic + 17 tRNA(Trp), cytoplasmic + 15 tRNA(Met), cytoplasmic + 3 tRNA(Cys), cytoplasmic + 23 tRNA(His), cytoplasmic + 23 tRNA(Tyr), cytoplasmic + 39 tRNA(Ala), cytoplasmic + 24 tRNA(Asn), cytoplasmic + 17 tRNA(Gln), cytoplasmic + 32 tRNA(Gly), cytoplasmic + 29 tRNA(Lys), cytoplasmic + 22 tRNA(Phe), cytoplasmic + 16 tRNA(Pro), cytoplasmic + 28 tRNA(Ser), cytoplasmic + 16 tRNA(Thr), cytoplasmic + 27 tRNA(Asp), cytoplasmic + KLMA 10244 peptide + 25 s_1583 + 17 s_1591 in the cytoplasm. r_KLMA_10244_peptide_translation, no gene assigned.
- KLMA 10244 peptide => KLMA 10244 translocate 1 in the cytoplasm. KLMA_10244_Post_translation_PSTA_sec_RAC_complex, no gene assigned.
- ATP + H2O + KLMA 10244 translocate 1 => H+ + ADP + phosphate + KLMA 10244 translocate 2 in the cytoplasm. KLMA_10244_Post_translation_PSTA_sec_Ssa1_Ydj1_Snl1_complex, no gene assigned.
- KLMA 10244 translocate 2 => KLMA 10244 translocate 3 in the cytoplasm. KLMA_10244_Post_translation_PSTA_sec_SEC61SEC63C_complex, no gene assigned.
- 2353 ATP + 4706 H2O + 2353 GTP + 101 Val-tRNA(Val) + 72 Ile-tRNA(Ile) + 108 Leu-tRNA(Leu) + 8 Trp-tRNA(Trp) + 24 Met-tRNA(Met) + 11 Cys-tRNA(Cys) + 29 His-tRNA(His) + 33 Tyr-tRNA(Tyr) + 104 Ala-tRNA(Ala) + 40 Asn-tRNA(Asn) + 40 Gln-tRNA(Gln) + 93 Gly-tRNA(Gly) + 73 Lys-tRNA(Lys) + 44 Phe-tRNA(Phe) + 58 Pro-tRNA(Pro) + 67 Ser-tRNA(Ser) + 60 Thr-tRNA(Thr) + 81 Asp-tRNA(Asp) + 59 s_0428 + 71 s_0748 => 4706 H+ + 2353 ADP + 4706 phosphate + 2353 GDP + 101 tRNA(Val), cytoplasmic + 72 tRNA(Ile), cytoplasmic + 108 tRNA(Leu), cytoplasmic + 8 tRNA(Trp), cytoplasmic + 24 tRNA(Met), cytoplasmic + 11 tRNA(Cys), cytoplasmic + 29 tRNA(His), cytoplasmic + 33 tRNA(Tyr), cytoplasmic + 104 tRNA(Ala), cytoplasmic + 40 tRNA(Asn), cytoplasmic + 40 tRNA(Gln), cytoplasmic + 93 tRNA(Gly), cytoplasmic + 73 tRNA(Lys), cytoplasmic + 44 tRNA(Phe), cytoplasmic + 58 tRNA(Pro), cytoplasmic + 67 tRNA(Ser), cytoplasmic + 60 tRNA(Thr), cytoplasmic + 81 tRNA(Asp), cytoplasmic + KLMA 10253 peptide + 59 s_1583 + 71 s_1591 in the cytoplasm. r_KLMA_10253_peptide_translation, no gene assigned.
- KLMA 10253 peptide => KLMA 10253 folding in the cytoplasm. KLMA_10253 folding into c, no gene assigned.
- KLMA 10253 folding => r 0039 complex in the cytoplasm. r_0039_complex_formation, no gene assigned.
- KLMA 10253 folding => KLMA 10253 misfolding in the cytoplasm. KLMA_10253 Misfolding, no gene assigned.
- KLMA 10253 misfolding => KLMA 10253 subunit in the cytoplasm. KLMA_10253 Misfolding, no gene assigned.
- 1527 ATP + 1527 H2O + KLMA 10253 subunit => 1527 H+ + 1527 ADP + 1527 phosphate + 93 L-glycine + 67 L-serine + 71 L-glutamate + 40 L-glutamine + 81 L-aspartate + 104 L-alanine + 40 L-asparagine + 59 L-arginine + 60 L-threonine + 11 L-cysteine + 8 L-tryptophan + 24 L-methionine + 108 L-leucine + 101 L-valine + 72 L-isoleucine + 73 L-lysine + 58 L-proline + 29 L-histidine + 44 L-phenylalanine + 33 L-tyrosine in the cytoplasm. r_KLMA_10253_subunit_degradation, no gene assigned.
- 1055 ATP + 2110 H2O + 1055 GTP + 29 Val-tRNA(Val) + 51 Ile-tRNA(Ile) + 62 Leu-tRNA(Leu) + 7 Trp-tRNA(Trp) + 15 Met-tRNA(Met) + 12 Cys-tRNA(Cys) + 13 His-tRNA(His) + 12 Tyr-tRNA(Tyr) + 22 Ala-tRNA(Ala) + 25 Asn-tRNA(Asn) + 16 Gln-tRNA(Gln) + 22 Gly-tRNA(Gly) + 26 Lys-tRNA(Lys) + 26 Phe-tRNA(Phe) + 12 Pro-tRNA(Pro) + 57 Ser-tRNA(Ser) + 37 Thr-tRNA(Thr) + 25 Asp-tRNA(Asp) + 21 s_0428 + 37 s_0748 => 2110 H+ + 1055 ADP + 2110 phosphate + 1055 GDP + 29 tRNA(Val), cytoplasmic + 51 tRNA(Ile), cytoplasmic + 62 tRNA(Leu), cytoplasmic + 7 tRNA(Trp), cytoplasmic + 15 tRNA(Met), cytoplasmic + 12 tRNA(Cys), cytoplasmic + 13 tRNA(His), cytoplasmic + 12 tRNA(Tyr), cytoplasmic + 22 tRNA(Ala), cytoplasmic + 25 tRNA(Asn), cytoplasmic + 16 tRNA(Gln), cytoplasmic + 22 tRNA(Gly), cytoplasmic + 26 tRNA(Lys), cytoplasmic + 26 tRNA(Phe), cytoplasmic + 12 tRNA(Pro), cytoplasmic + 57 tRNA(Ser), cytoplasmic + 37 tRNA(Thr), cytoplasmic + 25 tRNA(Asp), cytoplasmic + KLMA 10257 peptide + 21 s_1583 + 37 s_1591 in the cytoplasm. r_KLMA_10257_peptide_translation, no gene assigned.
- KLMA 10257 peptide => KLMA 10257 translocate 1 in the cytoplasm. KLMA_10257 signal peptide recognition, no gene assigned.
- KLMA 10257 translocate 1 => KLMA 10257 translocate 2 in the cytoplasm. KLMA_10257 signal peptide recognition, no gene assigned.
- 2 H2O + 2 GTP + KLMA 10257 translocate 2 => H+ + 2 phosphate + 2 GDP + KLMA 10257 translocate 3 in the cytoplasm. Biding of KLMA_10257-SRPC-SRC to the translocator SEC61C SRCPC and SRC dissociation, no gene assigned.
- 2 H2O + 2 GTP + KLMA 10257 translocate 2 => H+ + 2 phosphate + 2 GDP + KLMA 10257 translocate 3 in the cytoplasm. Biding of KLMA_10257-SRPC-SRC to the translocator SEC61C alternative SRCPC and SRC dissociation, no gene assigned.
- 1307 ATP + 2614 H2O + 1307 GTP + 28 Val-tRNA(Val) + 36 Ile-tRNA(Ile) + 56 Leu-tRNA(Leu) + 12 Trp-tRNA(Trp) + 15 Met-tRNA(Met) + 9 Cys-tRNA(Cys) + 4 His-tRNA(His) + 19 Tyr-tRNA(Tyr) + 43 Ala-tRNA(Ala) + 52 Asn-tRNA(Asn) + 21 Gln-tRNA(Gln) + 50 Gly-tRNA(Gly) + 31 Lys-tRNA(Lys) + 35 Phe-tRNA(Phe) + 28 Pro-tRNA(Pro) + 77 Ser-tRNA(Ser) + 46 Thr-tRNA(Thr) + 48 Asp-tRNA(Asp) + 21 s_0428 + 22 s_0748 => 2614 H+ + 1307 ADP + 2614 phosphate + 1307 GDP + 28 tRNA(Val), cytoplasmic + 36 tRNA(Ile), cytoplasmic + 56 tRNA(Leu), cytoplasmic + 12 tRNA(Trp), cytoplasmic + 15 tRNA(Met), cytoplasmic + 9 tRNA(Cys), cytoplasmic + 4 tRNA(His), cytoplasmic + 19 tRNA(Tyr), cytoplasmic + 43 tRNA(Ala), cytoplasmic + 52 tRNA(Asn), cytoplasmic + 21 tRNA(Gln), cytoplasmic + 50 tRNA(Gly), cytoplasmic + 31 tRNA(Lys), cytoplasmic + 35 tRNA(Phe), cytoplasmic + 28 tRNA(Pro), cytoplasmic + 77 tRNA(Ser), cytoplasmic + 46 tRNA(Thr), cytoplasmic + 48 tRNA(Asp), cytoplasmic + KLMA 10260 peptide + 21 s_1583 + 22 s_1591 in the cytoplasm. r_KLMA_10260_peptide_translation, no gene assigned.
- KLMA 10260 peptide => KLMA 10260 translocate 1 in the cytoplasm. KLMA_10260 signal peptide recognition, no gene assigned.
- KLMA 10260 translocate 1 => KLMA 10260 translocate 2 in the cytoplasm. KLMA_10260 signal peptide recognition, no gene assigned.
- 2 H2O + 2 GTP + KLMA 10260 translocate 2 => H+ + 2 phosphate + 2 GDP + KLMA 10260 translocate 3 in the cytoplasm. Biding of KLMA_10260-SRPC-SRC to the translocator SEC61C SRCPC and SRC dissociation, no gene assigned.
- 2 H2O + 2 GTP + KLMA 10260 translocate 2 => H+ + 2 phosphate + 2 GDP + KLMA 10260 translocate 3 in the cytoplasm. Biding of KLMA_10260-SRPC-SRC to the translocator SEC61C alternative SRCPC and SRC dissociation, no gene assigned.
- 1039 ATP + 2078 H2O + 1039 GTP + 40 Val-tRNA(Val) + 33 Ile-tRNA(Ile) + 50 Leu-tRNA(Leu) + 4 Trp-tRNA(Trp) + 8 Met-tRNA(Met) + Cys-tRNA(Cys) + 10 His-tRNA(His) + 19 Tyr-tRNA(Tyr) + 40 Ala-tRNA(Ala) + 26 Asn-tRNA(Asn) + 16 Gln-tRNA(Gln) + 34 Gly-tRNA(Gly) + 43 Lys-tRNA(Lys) + 25 Phe-tRNA(Phe) + 24 Pro-tRNA(Pro) + 34 Ser-tRNA(Ser) + 38 Thr-tRNA(Thr) + 22 Asp-tRNA(Asp) + 20 s_0428 + 32 s_0748 => 2078 H+ + 1039 ADP + 2078 phosphate + 1039 GDP + 40 tRNA(Val), cytoplasmic + 33 tRNA(Ile), cytoplasmic + 50 tRNA(Leu), cytoplasmic + 4 tRNA(Trp), cytoplasmic + 8 tRNA(Met), cytoplasmic + tRNA(Cys), cytoplasmic + 10 tRNA(His), cytoplasmic + 19 tRNA(Tyr), cytoplasmic + 40 tRNA(Ala), cytoplasmic + 26 tRNA(Asn), cytoplasmic + 16 tRNA(Gln), cytoplasmic + 34 tRNA(Gly), cytoplasmic + 43 tRNA(Lys), cytoplasmic + 25 tRNA(Phe), cytoplasmic + 24 tRNA(Pro), cytoplasmic + 34 tRNA(Ser), cytoplasmic + 38 tRNA(Thr), cytoplasmic + 22 tRNA(Asp), cytoplasmic + KLMA 10279 peptide + 20 s_1583 + 32 s_1591 in the cytoplasm. r_KLMA_10279_peptide_translation, no gene assigned.
- 1013 ATP + 2026 H2O + 1013 GTP + 36 Val-tRNA(Val) + 50 Ile-tRNA(Ile) + 75 Leu-tRNA(Leu) + 16 Trp-tRNA(Trp) + 8 Met-tRNA(Met) + 6 Cys-tRNA(Cys) + 18 His-tRNA(His) + 23 Tyr-tRNA(Tyr) + 19 Ala-tRNA(Ala) + 28 Asn-tRNA(Asn) + 13 Gln-tRNA(Gln) + 18 Gly-tRNA(Gly) + 19 Lys-tRNA(Lys) + 34 Phe-tRNA(Phe) + 25 Pro-tRNA(Pro) + 39 Ser-tRNA(Ser) + 31 Thr-tRNA(Thr) + 14 Asp-tRNA(Asp) + 12 s_0428 + 22 s_0748 => 2026 H+ + 1013 ADP + 2026 phosphate + 1013 GDP + 36 tRNA(Val), cytoplasmic + 50 tRNA(Ile), cytoplasmic + 75 tRNA(Leu), cytoplasmic + 16 tRNA(Trp), cytoplasmic + 8 tRNA(Met), cytoplasmic + 6 tRNA(Cys), cytoplasmic + 18 tRNA(His), cytoplasmic + 23 tRNA(Tyr), cytoplasmic + 19 tRNA(Ala), cytoplasmic + 28 tRNA(Asn), cytoplasmic + 13 tRNA(Gln), cytoplasmic + 18 tRNA(Gly), cytoplasmic + 19 tRNA(Lys), cytoplasmic + 34 tRNA(Phe), cytoplasmic + 25 tRNA(Pro), cytoplasmic + 39 tRNA(Ser), cytoplasmic + 31 tRNA(Thr), cytoplasmic + 14 tRNA(Asp), cytoplasmic + KLMA 10289 peptide + 12 s_1583 + 22 s_1591 in the cytoplasm. r_KLMA_10289_peptide_translation, no gene assigned.
- KLMA 10289 peptide => KLMA 10289 translocate 1 in the cytoplasm. KLMA_10289 signal peptide recognition, no gene assigned.
- KLMA 10289 translocate 1 => KLMA 10289 translocate 2 in the cytoplasm. KLMA_10289 signal peptide recognition, no gene assigned.
- 2 H2O + 2 GTP + KLMA 10289 translocate 2 => H+ + 2 phosphate + 2 GDP + KLMA 10289 translocate 3 in the cytoplasm. Biding of KLMA_10289-SRPC-SRC to the translocator SEC61C SRCPC and SRC dissociation, no gene assigned.
- 2 H2O + 2 GTP + KLMA 10289 translocate 2 => H+ + 2 phosphate + 2 GDP + KLMA 10289 translocate 3 in the cytoplasm. Biding of KLMA_10289-SRPC-SRC to the translocator SEC61C alternative SRCPC and SRC dissociation, no gene assigned.
- 433 ATP + 866 H2O + 433 GTP + 15 Val-tRNA(Val) + 19 Ile-tRNA(Ile) + 17 Leu-tRNA(Leu) + 3 Trp-tRNA(Trp) + 5 Met-tRNA(Met) + 2 Cys-tRNA(Cys) + 4 His-tRNA(His) + 9 Tyr-tRNA(Tyr) + 13 Ala-tRNA(Ala) + 7 Asn-tRNA(Asn) + 11 Gln-tRNA(Gln) + 12 Gly-tRNA(Gly) + 18 Lys-tRNA(Lys) + 8 Phe-tRNA(Phe) + 9 Pro-tRNA(Pro) + 7 Ser-tRNA(Ser) + 12 Thr-tRNA(Thr) + 17 Asp-tRNA(Asp) + 10 s_0428 + 18 s_0748 => 866 H+ + 433 ADP + 866 phosphate + 433 GDP + 15 tRNA(Val), cytoplasmic + 19 tRNA(Ile), cytoplasmic + 17 tRNA(Leu), cytoplasmic + 3 tRNA(Trp), cytoplasmic + 5 tRNA(Met), cytoplasmic + 2 tRNA(Cys), cytoplasmic + 4 tRNA(His), cytoplasmic + 9 tRNA(Tyr), cytoplasmic + 13 tRNA(Ala), cytoplasmic + 7 tRNA(Asn), cytoplasmic + 11 tRNA(Gln), cytoplasmic + 12 tRNA(Gly), cytoplasmic + 18 tRNA(Lys), cytoplasmic + 8 tRNA(Phe), cytoplasmic + 9 tRNA(Pro), cytoplasmic + 7 tRNA(Ser), cytoplasmic + 12 tRNA(Thr), cytoplasmic + 17 tRNA(Asp), cytoplasmic + KLMA 10294 peptide + 10 s_1583 + 18 s_1591 in the cytoplasm. r_KLMA_10294_peptide_translation, no gene assigned.
- KLMA 10294 peptide => KLMA 10294 folding in the cytoplasm. KLMA_10294 folding into c, no gene assigned.
- KLMA 10294 folding => r 0450 2 complex in the cytoplasm. r_0450_2_complex_formation, no gene assigned.
- KLMA 10294 folding => r 0472 1 complex in the cytoplasm. r_0472_1_complex_formation, no gene assigned.
- KLMA 10294 folding => r 0475 2 complex in the cytoplasm. r_0475_2_complex_formation, no gene assigned.
- KLMA 10294 folding => r 0493 1 complex in the cytoplasm. r_0493_1_complex_formation, no gene assigned.
- KLMA 10294 folding => KLMA 10294 misfolding in the cytoplasm. KLMA_10294 Misfolding, no gene assigned.
- KLMA 10294 misfolding => KLMA 10294 subunit in the cytoplasm. KLMA_10294 Misfolding, no gene assigned.
- 279 ATP + 279 H2O + KLMA 10294 subunit => 279 H+ + 279 ADP + 279 phosphate + 12 L-glycine + 7 L-serine + 18 L-glutamate + 11 L-glutamine + 17 L-aspartate + 13 L-alanine + 7 L-asparagine + 10 L-arginine + 12 L-threonine + 2 L-cysteine + 3 L-tryptophan + 5 L-methionine + 17 L-leucine + 15 L-valine + 19 L-isoleucine + 18 L-lysine + 9 L-proline + 4 L-histidine + 8 L-phenylalanine + 9 L-tyrosine in the cytoplasm. r_KLMA_10294_subunit_degradation, no gene assigned.
- 951 ATP + 1902 H2O + 951 GTP + 43 Val-tRNA(Val) + 44 Ile-tRNA(Ile) + 54 Leu-tRNA(Leu) + 11 Trp-tRNA(Trp) + 13 Met-tRNA(Met) + 12 Cys-tRNA(Cys) + 4 His-tRNA(His) + 26 Tyr-tRNA(Tyr) + 30 Ala-tRNA(Ala) + 13 Asn-tRNA(Asn) + 11 Gln-tRNA(Gln) + 44 Gly-tRNA(Gly) + 29 Lys-tRNA(Lys) + 21 Phe-tRNA(Phe) + 14 Pro-tRNA(Pro) + 43 Ser-tRNA(Ser) + 20 Thr-tRNA(Thr) + 14 Asp-tRNA(Asp) + 12 s_0428 + 17 s_0748 => 1902 H+ + 951 ADP + 1902 phosphate + 951 GDP + 43 tRNA(Val), cytoplasmic + 44 tRNA(Ile), cytoplasmic + 54 tRNA(Leu), cytoplasmic + 11 tRNA(Trp), cytoplasmic + 13 tRNA(Met), cytoplasmic + 12 tRNA(Cys), cytoplasmic + 4 tRNA(His), cytoplasmic + 26 tRNA(Tyr), cytoplasmic + 30 tRNA(Ala), cytoplasmic + 13 tRNA(Asn), cytoplasmic + 11 tRNA(Gln), cytoplasmic + 44 tRNA(Gly), cytoplasmic + 29 tRNA(Lys), cytoplasmic + 21 tRNA(Phe), cytoplasmic + 14 tRNA(Pro), cytoplasmic + 43 tRNA(Ser), cytoplasmic + 20 tRNA(Thr), cytoplasmic + 14 tRNA(Asp), cytoplasmic + KLMA 10295 peptide + 12 s_1583 + 17 s_1591 in the cytoplasm. r_KLMA_10295_peptide_translation, no gene assigned.
- KLMA 10295 peptide => KLMA 10295 translocate 1 in the cytoplasm. KLMA_10295 signal peptide recognition, no gene assigned.
- KLMA 10295 translocate 1 => KLMA 10295 translocate 2 in the cytoplasm. KLMA_10295 signal peptide recognition, no gene assigned.
- 2 H2O + 2 GTP + KLMA 10295 translocate 2 => H+ + 2 phosphate + 2 GDP + KLMA 10295 translocate 3 in the cytoplasm. Biding of KLMA_10295-SRPC-SRC to the translocator SEC61C SRCPC and SRC dissociation, no gene assigned.
- 2 H2O + 2 GTP + KLMA 10295 translocate 2 => H+ + 2 phosphate + 2 GDP + KLMA 10295 translocate 3 in the cytoplasm. Biding of KLMA_10295-SRPC-SRC to the translocator SEC61C alternative SRCPC and SRC dissociation, no gene assigned.
- 679 ATP + 1358 H2O + 679 GTP + 24 Val-tRNA(Val) + 19 Ile-tRNA(Ile) + 36 Leu-tRNA(Leu) + 4 Trp-tRNA(Trp) + 7 Met-tRNA(Met) + 5 Cys-tRNA(Cys) + 9 His-tRNA(His) + 12 Tyr-tRNA(Tyr) + 20 Ala-tRNA(Ala) + 16 Asn-tRNA(Asn) + 8 Gln-tRNA(Gln) + 23 Gly-tRNA(Gly) + 19 Lys-tRNA(Lys) + 19 Phe-tRNA(Phe) + 17 Pro-tRNA(Pro) + 25 Ser-tRNA(Ser) + 22 Thr-tRNA(Thr) + 30 Asp-tRNA(Asp) + 6 s_0428 + 18 s_0748 => 1358 H+ + 679 ADP + 1358 phosphate + 679 GDP + 24 tRNA(Val), cytoplasmic + 19 tRNA(Ile), cytoplasmic + 36 tRNA(Leu), cytoplasmic + 4 tRNA(Trp), cytoplasmic + 7 tRNA(Met), cytoplasmic + 5 tRNA(Cys), cytoplasmic + 9 tRNA(His), cytoplasmic + 12 tRNA(Tyr), cytoplasmic + 20 tRNA(Ala), cytoplasmic + 16 tRNA(Asn), cytoplasmic + 8 tRNA(Gln), cytoplasmic + 23 tRNA(Gly), cytoplasmic + 19 tRNA(Lys), cytoplasmic + 19 tRNA(Phe), cytoplasmic + 17 tRNA(Pro), cytoplasmic + 25 tRNA(Ser), cytoplasmic + 22 tRNA(Thr), cytoplasmic + 30 tRNA(Asp), cytoplasmic + KLMA 10297 peptide + 6 s_1583 + 18 s_1591 in the cytoplasm. r_KLMA_10297_peptide_translation, no gene assigned.
- KLMA 10297 peptide => KLMA 10297 folding in the cytoplasm. KLMA_10297 folding into c, no gene assigned.
- KLMA 10297 folding => r 0545 complex in the cytoplasm. r_0545_complex_formation, no gene assigned.
- KLMA 10297 folding => r 0959 complex in the cytoplasm. r_0959_complex_formation, no gene assigned.
- KLMA 10297 folding => r 0969 complex in the cytoplasm. r_0969_complex_formation, no gene assigned.
- KLMA 10297 folding => KLMA 10297 misfolding in the cytoplasm. KLMA_10297 Misfolding, no gene assigned.
- KLMA 10297 misfolding => KLMA 10297 subunit in the cytoplasm. KLMA_10297 Misfolding, no gene assigned.
- 439 ATP + 439 H2O + KLMA 10297 subunit => 439 H+ + 439 ADP + 439 phosphate + 23 L-glycine + 25 L-serine + 18 L-glutamate + 8 L-glutamine + 30 L-aspartate + 20 L-alanine + 16 L-asparagine + 6 L-arginine + 22 L-threonine + 5 L-cysteine + 4 L-tryptophan + 7 L-methionine + 36 L-leucine + 24 L-valine + 19 L-isoleucine + 19 L-lysine + 17 L-proline + 9 L-histidine + 19 L-phenylalanine + 12 L-tyrosine in the cytoplasm. r_KLMA_10297_subunit_degradation, no gene assigned.
- 1031 ATP + 2062 H2O + 1031 GTP + 27 Val-tRNA(Val) + 44 Ile-tRNA(Ile) + 62 Leu-tRNA(Leu) + 9 Trp-tRNA(Trp) + 14 Met-tRNA(Met) + 7 Cys-tRNA(Cys) + 7 His-tRNA(His) + 22 Tyr-tRNA(Tyr) + 24 Ala-tRNA(Ala) + 30 Asn-tRNA(Asn) + 21 Gln-tRNA(Gln) + 28 Gly-tRNA(Gly) + 41 Lys-tRNA(Lys) + 22 Phe-tRNA(Phe) + 24 Pro-tRNA(Pro) + 30 Ser-tRNA(Ser) + 29 Thr-tRNA(Thr) + 23 Asp-tRNA(Asp) + 21 s_0428 + 30 s_0748 => 2062 H+ + 1031 ADP + 2062 phosphate + 1031 GDP + 27 tRNA(Val), cytoplasmic + 44 tRNA(Ile), cytoplasmic + 62 tRNA(Leu), cytoplasmic + 9 tRNA(Trp), cytoplasmic + 14 tRNA(Met), cytoplasmic + 7 tRNA(Cys), cytoplasmic + 7 tRNA(His), cytoplasmic + 22 tRNA(Tyr), cytoplasmic + 24 tRNA(Ala), cytoplasmic + 30 tRNA(Asn), cytoplasmic + 21 tRNA(Gln), cytoplasmic + 28 tRNA(Gly), cytoplasmic + 41 tRNA(Lys), cytoplasmic + 22 tRNA(Phe), cytoplasmic + 24 tRNA(Pro), cytoplasmic + 30 tRNA(Ser), cytoplasmic + 29 tRNA(Thr), cytoplasmic + 23 tRNA(Asp), cytoplasmic + KLMA 10298 peptide + 21 s_1583 + 30 s_1591 in the cytoplasm. r_KLMA_10298_peptide_translation, no gene assigned.
- KLMA 10298 peptide => KLMA 10298 translocate 1 in the cytoplasm. KLMA_10298 signal peptide recognition, no gene assigned.
- KLMA 10298 translocate 1 => KLMA 10298 translocate 2 in the cytoplasm. KLMA_10298 signal peptide recognition, no gene assigned.
- 2 H2O + 2 GTP + KLMA 10298 translocate 2 => H+ + 2 phosphate + 2 GDP + KLMA 10298 translocate 3 in the cytoplasm. Biding of KLMA_10298-SRPC-SRC to the translocator SEC61C SRCPC and SRC dissociation, no gene assigned.
- 2 H2O + 2 GTP + KLMA 10298 translocate 2 => H+ + 2 phosphate + 2 GDP + KLMA 10298 translocate 3 in the cytoplasm. Biding of KLMA_10298-SRPC-SRC to the translocator SEC61C alternative SRCPC and SRC dissociation, no gene assigned.
- 463 ATP + 926 H2O + 463 GTP + 15 Val-tRNA(Val) + 17 Ile-tRNA(Ile) + 19 Leu-tRNA(Leu) + 6 Met-tRNA(Met) + 3 Cys-tRNA(Cys) + 8 His-tRNA(His) + 7 Tyr-tRNA(Tyr) + 14 Ala-tRNA(Ala) + 16 Asn-tRNA(Asn) + 12 Gln-tRNA(Gln) + 14 Gly-tRNA(Gly) + 12 Lys-tRNA(Lys) + 10 Phe-tRNA(Phe) + 2 Pro-tRNA(Pro) + 13 Ser-tRNA(Ser) + 12 Thr-tRNA(Thr) + 20 Asp-tRNA(Asp) + 17 s_0428 + 14 s_0748 => 926 H+ + 463 ADP + 926 phosphate + 463 GDP + 15 tRNA(Val), cytoplasmic + 17 tRNA(Ile), cytoplasmic + 19 tRNA(Leu), cytoplasmic + 6 tRNA(Met), cytoplasmic + 3 tRNA(Cys), cytoplasmic + 8 tRNA(His), cytoplasmic + 7 tRNA(Tyr), cytoplasmic + 14 tRNA(Ala), cytoplasmic + 16 tRNA(Asn), cytoplasmic + 12 tRNA(Gln), cytoplasmic + 14 tRNA(Gly), cytoplasmic + 12 tRNA(Lys), cytoplasmic + 10 tRNA(Phe), cytoplasmic + 2 tRNA(Pro), cytoplasmic + 13 tRNA(Ser), cytoplasmic + 12 tRNA(Thr), cytoplasmic + 20 tRNA(Asp), cytoplasmic + KLMA 10305 peptide + 17 s_1583 + 14 s_1591 in the cytoplasm. r_KLMA_10305_peptide_translation, no gene assigned.
- KLMA 10305 peptide => KLMA 10305 folding in the cytoplasm. KLMA_10305 folding into c, no gene assigned.
- KLMA 10305 folding => r 0024 4 fwd complex in the cytoplasm. r_0024_4_fwd_complex_formation, no gene assigned.
- KLMA 10305 folding => r 0024 4 rvs complex in the cytoplasm. r_0024_4_rvs_complex_formation, no gene assigned.
- KLMA 10305 folding => KLMA 10305 misfolding in the cytoplasm. KLMA_10305 Misfolding, no gene assigned.
- KLMA 10305 misfolding => KLMA 10305 subunit in the cytoplasm. KLMA_10305 Misfolding, no gene assigned.
- 299 ATP + 299 H2O + KLMA 10305 subunit => 299 H+ + 299 ADP + 299 phosphate + 14 L-glycine + 13 L-serine + 14 L-glutamate + 12 L-glutamine + 20 L-aspartate + 14 L-alanine + 16 L-asparagine + 17 L-arginine + 12 L-threonine + 3 L-cysteine + 6 L-methionine + 19 L-leucine + 15 L-valine + 17 L-isoleucine + 12 L-lysine + 2 L-proline + 8 L-histidine + 10 L-phenylalanine + 7 L-tyrosine in the cytoplasm. r_KLMA_10305_subunit_degradation, no gene assigned.
- 1027 ATP + 2054 H2O + 1027 GTP + 38 Val-tRNA(Val) + 47 Ile-tRNA(Ile) + 70 Leu-tRNA(Leu) + 3 Trp-tRNA(Trp) + 10 Met-tRNA(Met) + 12 Cys-tRNA(Cys) + 8 His-tRNA(His) + 25 Tyr-tRNA(Tyr) + 29 Ala-tRNA(Ala) + 15 Asn-tRNA(Asn) + 14 Gln-tRNA(Gln) + 37 Gly-tRNA(Gly) + 22 Lys-tRNA(Lys) + 38 Phe-tRNA(Phe) + 22 Pro-tRNA(Pro) + 37 Ser-tRNA(Ser) + 34 Thr-tRNA(Thr) + 18 Asp-tRNA(Asp) + 14 s_0428 + 20 s_0748 => 2054 H+ + 1027 ADP + 2054 phosphate + 1027 GDP + 38 tRNA(Val), cytoplasmic + 47 tRNA(Ile), cytoplasmic + 70 tRNA(Leu), cytoplasmic + 3 tRNA(Trp), cytoplasmic + 10 tRNA(Met), cytoplasmic + 12 tRNA(Cys), cytoplasmic + 8 tRNA(His), cytoplasmic + 25 tRNA(Tyr), cytoplasmic + 29 tRNA(Ala), cytoplasmic + 15 tRNA(Asn), cytoplasmic + 14 tRNA(Gln), cytoplasmic + 37 tRNA(Gly), cytoplasmic + 22 tRNA(Lys), cytoplasmic + 38 tRNA(Phe), cytoplasmic + 22 tRNA(Pro), cytoplasmic + 37 tRNA(Ser), cytoplasmic + 34 tRNA(Thr), cytoplasmic + 18 tRNA(Asp), cytoplasmic + KLMA 10311 peptide + 14 s_1583 + 20 s_1591 in the cytoplasm. r_KLMA_10311_peptide_translation, no gene assigned.
- KLMA 10311 peptide => KLMA 10311 translocate 1 in the cytoplasm. KLMA_10311 signal peptide recognition, no gene assigned.
- KLMA 10311 translocate 1 => KLMA 10311 translocate 2 in the cytoplasm. KLMA_10311 signal peptide recognition, no gene assigned.
- 2 H2O + 2 GTP + KLMA 10311 translocate 2 => H+ + 2 phosphate + 2 GDP + KLMA 10311 translocate 3 in the cytoplasm. Biding of KLMA_10311-SRPC-SRC to the translocator SEC61C SRCPC and SRC dissociation, no gene assigned.
- 2 H2O + 2 GTP + KLMA 10311 translocate 2 => H+ + 2 phosphate + 2 GDP + KLMA 10311 translocate 3 in the cytoplasm. Biding of KLMA_10311-SRPC-SRC to the translocator SEC61C alternative SRCPC and SRC dissociation, no gene assigned.
- 901 ATP + 1802 H2O + 901 GTP + 26 Val-tRNA(Val) + 38 Ile-tRNA(Ile) + 47 Leu-tRNA(Leu) + 4 Trp-tRNA(Trp) + 7 Met-tRNA(Met) + 5 Cys-tRNA(Cys) + 11 His-tRNA(His) + 17 Tyr-tRNA(Tyr) + 31 Ala-tRNA(Ala) + 26 Asn-tRNA(Asn) + 15 Gln-tRNA(Gln) + 26 Gly-tRNA(Gly) + 25 Lys-tRNA(Lys) + 14 Phe-tRNA(Phe) + 18 Pro-tRNA(Pro) + 40 Ser-tRNA(Ser) + 28 Thr-tRNA(Thr) + 22 Asp-tRNA(Asp) + 17 s_0428 + 33 s_0748 => 1802 H+ + 901 ADP + 1802 phosphate + 901 GDP + 26 tRNA(Val), cytoplasmic + 38 tRNA(Ile), cytoplasmic + 47 tRNA(Leu), cytoplasmic + 4 tRNA(Trp), cytoplasmic + 7 tRNA(Met), cytoplasmic + 5 tRNA(Cys), cytoplasmic + 11 tRNA(His), cytoplasmic + 17 tRNA(Tyr), cytoplasmic + 31 tRNA(Ala), cytoplasmic + 26 tRNA(Asn), cytoplasmic + 15 tRNA(Gln), cytoplasmic + 26 tRNA(Gly), cytoplasmic + 25 tRNA(Lys), cytoplasmic + 14 tRNA(Phe), cytoplasmic + 18 tRNA(Pro), cytoplasmic + 40 tRNA(Ser), cytoplasmic + 28 tRNA(Thr), cytoplasmic + 22 tRNA(Asp), cytoplasmic + KLMA 10313 peptide + 17 s_1583 + 33 s_1591 in the cytoplasm. r_KLMA_10313_peptide_translation, no gene assigned.
- KLMA 10313 peptide => KLMA 10313 folding in the cytoplasm. KLMA_10313 folding into c, no gene assigned.
- KLMA 10313 folding => r 1061 complex in the cytoplasm. r_1061_complex_formation, no gene assigned.
- KLMA 10313 folding => KLMA 10313 misfolding in the cytoplasm. KLMA_10313 Misfolding, no gene assigned.
- KLMA 10313 misfolding => KLMA 10313 subunit in the cytoplasm. KLMA_10313 Misfolding, no gene assigned.
- 583 ATP + 583 H2O + KLMA 10313 subunit => 583 H+ + 583 ADP + 583 phosphate + 26 L-glycine + 40 L-serine + 33 L-glutamate + 15 L-glutamine + 22 L-aspartate + 31 L-alanine + 26 L-asparagine + 17 L-arginine + 28 L-threonine + 5 L-cysteine + 4 L-tryptophan + 7 L-methionine + 47 L-leucine + 26 L-valine + 38 L-isoleucine + 25 L-lysine + 18 L-proline + 11 L-histidine + 14 L-phenylalanine + 17 L-tyrosine in the cytoplasm. r_KLMA_10313_subunit_degradation, no gene assigned.